Methane metabolism in Staphylococcus equorum
Subsystem of KBase model GCF_001432245.1, a genome-scale metabolic model of Staphylococcus equorum. It holds 4 reactions and 5 genes.
The model file names no subsystems; reactions are grouped by the subsystem or pathway that their identifiers have in BiGG, VMH, KEGG or MetaCyc, so a group may be only a fragment of its pathway.

reaction | equation | compartment | EC | gene rule | PMID
rxn03644_c0: D-arabino-hex-3-ulose-6-phosphate isomerase | D-arabino-6-Phospho-hex-3-ulose ⇌ D-fructose-6-phosphate | cytosol | 5.3.1.27 | SE1039_RS02040 | -
rxn00545_c0: ATP:D-fructose-6-phosphate 1-phosphotransferase | ATP + D-fructose-6-phosphate ⇌ ADP + H+ + D-fructose-1,6-bisphosphate | cytosol | 2.7.1.11 | SE1039_RS07560 | -
rxn00549_c0: D-Fructose-1,6-bisphosphate 1-phosphohydrolase | H2O + D-fructose-1,6-bisphosphate → Phosphate + D-fructose-6-phosphate | cytosol | 3.1.3.11 | SE1039_RS11010 | -
rxn00786_c0: D-fructose-1,6-bisphosphate D-glyceraldehyde-3-phosphate-lyase (glycerone-phosphate-forming) | D-fructose-1,6-bisphosphate ⇌ Glycerone-phosphate + Glyceraldehyde3-phosphate | cytosol | 4.1.2.13 | SE1039_RS09220 or SE1039_RS11960 | -